backUp (SysBioChalmers/LiverCellMetabolismSimulation): Fructose and Mannose metabolism
Organism: Homo sapiens
4 reactions and 12 genes.

1. HMR_0454, EC 2.7.1.28
   ATP + glyceraldehyde → ADP + GAP  (cytosol)

2. HMR_4490, EC 2.7.1.1
   ATP + mannose → ADP + mannose-6-phosphate  (cytosol)
   Genes: HKDC1 or HK1 or HK2 or HK3

3. HMR_4706, EC 3.1.3.46, 3.1.3.11
   fructose-2,6-bisphosphate + H2O → fructose-6-phosphate + Pi  (cytosol)
   Genes: BP1 or TIGAR or DLX4 or PFKFB4 or PFKFB2 or PFKFB1 or PFKFB3

4. HMR_8768, EC 1.1.1.271
   GDP-4-dehydro-6-deoxy-D-mannose + H+ + NADPH → GDP-L-fucose + NADP+  (cytosol)
   Genes: GFUS

Genes: HKDC1, HK1, HK2, HK3, BP1, TIGAR, DLX4, PFKFB4, PFKFB2, PFKFB1, PFKFB3, GFUS